One subsystem of AGORA2 Streptococcus agalactiae GB00924, a genome-scale metabolic model of Streptococcus agalactiae GB00924, version 2.01: 10 reactions and 17 genes.

1. tRNA uracil 4-sulfurtransferase
   Adenylyl-[ThiS protein] + S-sulfanylcysteine-[IscS protein] + NADPH <=> AMP + HS-[IscS protein] + NADP+ + Thiocarboxy-[ThiS protein]  (cytosol)
   Genes: 1154952.3.693_21.peg

2. thiazole phosphate synthesis
   ATP + L-cysteine + 1-deoxy-D-xylulose 5-phosphate + L-tyrosine => 4-Hydroxy-benzyl alcohol + 4-Methyl-5-(2-phosphoethyl)-thiazole + L-alanine + AMP + CO2 + H2O + H+ + Diphosphate  (cytosol)
   Genes: unknown genes and (WP_000173341.1 or WP_000863499.1 or SAG0361_RS111200 or WP_000639602.1) and unknown genes
   MetaNetX MNXR69971

3. thiamine-phosphate diphosphorylase, EC 2.5.1.3
   2-Methyl-4-amino-5-hydroxymethylpyrimidine diphosphate + 4-Methyl-5-(2-phosphoethyl)-thiazole + H+ => Diphosphate + Thiamin monophosphate  (cytosol)
   Genes: SAG0361_RS115605
   MetaNetX MNXR55960

4. thiamine-phosphate kinase, EC 2.7.4.16
   ATP + Thiamin monophosphate => ADP + Thiamine diphosphate  (cytosol)
   Genes: SAG0361_RS117610 or WP_000241520.1

5. Thiamine-phosphate diphosphorylase
   2-Methyl-4-amino-5-hydroxymethylpyrimidine diphosphate + 4-Methyl-5-[2-(phosphonooxy)ethyl]-1,3-thiazole-2-carboxylate + 2 H+ <=> CO2 + Diphosphate + Thiamin monophosphate  (cytosol)
   Genes: 1154952.3.1057_5.peg

6. Thiamin Pyrophosphokinase (Ec 2.7.6.2)
   ATP + Thiamin => AMP + H+ + Thiamine diphosphate  (cytosol)
   Genes: SAG0361_RS113355
   KEGG R00619; MetaNetX MNXR104886

7. thiaminase, EC 3.5.99.2
   H2O + Thiamin => 4-Amino-5-hydroxymethyl-2-methylpyrimidine + 4-Methyl-5-(2-hydroxyethyl)-thiazole + H+  (cytosol)
   Genes: SAG0361_RS0110630 or (SAG0361_RS115805 or WP_001263956.1)
   MetaNetX MNXR5106

8. hydroxymethylpyrimidine kinase (ATP), EC 2.7.1.49
   4-Amino-5-hydroxymethyl-2-methylpyrimidine + ATP => 4-Amino-2-methyl-5-phosphomethylpyrimidine + ADP + H+  (cytosol)
   Genes: SAG0361_RS115615
   MetaNetX MNXR2985

9. phosphomethylpyrimidine kinase, EC 2.7.4.7
   4-Amino-2-methyl-5-phosphomethylpyrimidine + ATP => 2-Methyl-4-amino-5-hydroxymethylpyrimidine diphosphate + ADP  (cytosol)
   Genes: 1154952.3.1055_18.peg
   MetaNetX MNXR69768

10. hydroxyethylthiazole kinase, EC 2.7.1.50
   4-Methyl-5-(2-hydroxyethyl)-thiazole + ATP => 4-Methyl-5-(2-phosphoethyl)-thiazole + ADP + H+  (cytosol)
   Genes: WP_000280417.1 or SAG0361_RS115610
   MetaNetX MNXR2946

Genes: WP_000280417.1, SAG0361_RS115610, SAG0361_RS115615, 1154952.3.1055_18.peg, 1154952.3.693_21.peg, WP_000173341.1, WP_000863499.1, SAG0361_RS111200, WP_000639602.1, SAG0361_RS113355, SAG0361_RS0110630, SAG0361_RS115805, WP_001263956.1, SAG0361_RS117610, WP_000241520.1, SAG0361_RS115605, 1154952.3.1057_5.peg

Subsystem: Thiamine metabolism